Path2Models BMID000000140762: One carbon pool by folate
Organism: Chlorobium phaeobacteroides (strain DSM 266)
22 reactions and 21 genes.
The model assigns no subsystems; reactions are grouped by the KEGG pathway of their KEGG reaction, so a group may be only a fragment of its pathway. Arrows are two-way because the pipeline did not curate directions.

reaction | equation | compartment | EC | gene rule | PMID
MNXR16754_i: 5,10-methylenetetrahydrofolate,NADPH:dUMP C-methyltransferase | H(+) + (6R)-5,10-methylenetetrahydrofolate + dUMP + NADPH <-> dTMP + NADP(+) + (6S)-5,6,7,8-tetrahydrofolate | intracellular | 2.1.1.148 | Cpha266_2031 or MetaCyc_GHX4_2071_MONOMER | -
MNXR5095_i: 5,10-Methylenetetrahydrofolate:dUMP C-methyltransferase | (6R)-5,10-methylenetetrahydrofolate + dUMP <-> dTMP + dihydrofolate(2-) | intracellular | 2.1.1.45 | - | -
MNXR1561_i: 5,6,7,8-tetrahydrofolate:NADP+ oxidoreductase | H(+) + dihydrofolate(2-) + NADPH <-> NADP(+) + (6S)-5,6,7,8-tetrahydrofolate | intracellular | 1.5.1.3 | MetaCyc_GHX4_399_MONOMER | -
MNXR3645_i: 5-methyltetrahydrofolate:NADP+ oxidoreductase | H(+) + (6R)-5,10-methylenetetrahydrofolate + NADPH <-> 5-methyltetrahydrofolate(2-) + NADP(+) | intracellular | 1.5.1.20, 1.7.99.5 | Cpha266_1723 | -
MNXR3495_i: 5-Methyltetrahydrofolate:L-homocysteine S-methyltransferase | L-methionine zwitterion + (6S)-5,6,7,8-tetrahydrofolate <-> homocysteine zwitterion + 5-methyltetrahydrofolate(2-) | intracellular | 2.1.1.13, 2.1.1.14 | Cpha266_2102 or MetaCyc_GHX4_2143_MONOMER | -
MNXR3644_i: 5-methyltetrahydrofolate:NAD+ oxidoreductase | H(+) + NADH(2-) + (6R)-5,10-methylenetetrahydrofolate <-> 5-methyltetrahydrofolate(2-) + NAD(+) | intracellular | 1.5.1.20 | Cpha266_1723 or MetaCyc_GHX4_1758_MONOMER | -
MNXR8683_i: 5-methyltetrahydrofolate:ferredoxin oxidoreductase | 2 H(+) + 2 reduced ferredoxin + (6R)-5,10-methylenetetrahydrofolate <-> 2 oxidized ferredoxin + 5-methyltetrahydrofolate(2-) | intracellular | 1.5.7.1 | Cpha266_1723 | -
MNXR15078_i: Trimethylsulfonium:tetrahydrofolate N-methyltransferase | H(+) + 5-methyltetrahydrofolate(2-) + dimethyl sulfide <-> trimethylsulfonium + (6S)-5,6,7,8-tetrahydrofolate | intracellular | 2.1.1.19 | - | -
MNXR2551_i: 10-Formyltetrahydrofolate:5'-phosphoribosylglycinamide formyltransferase | H(+) + N(2)-formyl-N(1)-(5-phospho-D-ribosyl)glycinamide(2-) + (6S)-5,6,7,8-tetrahydrofolate <-> 10-formyltetrahydrofolate(2-) + N(1)-(5-phospho-D-ribosyl)glycinamide(1-) | intracellular | 2.1.2.2 | Cpha266_1891 or Cpha266_1978 or Cpha266_0657 or MetaCyc_GHX4_2017_MONOMER | -
MNXR588_i: 10-Formyltetrahydrofolate:5'-phosphoribosyl-5-amino-4-imidazolecarboxamide formyltransferase | 10-formyltetrahydrofolate(2-) + 5-amino-1-(5-phospho-D-ribosyl)imidazole-4-carboxamide(2-) <-> 5-formamido-1-(5-phospho-D-ribosyl)imidazole-4-carboxamide(2-) + (6S)-5,6,7,8-tetrahydrofolate | intracellular | 2.1.2.3 | Cpha266_0657 or Cpha266_1891 or Cpha266_1978 or MetaCyc_GHX4_669_MONOMER | -
MNXR2619_i: 5,10-Methylenetetrahydrofolate:glycine hydroxymethyltransferase | (6R)-5,10-methylenetetrahydrofolate + H2O + glycine <-> L-serine + (6S)-5,6,7,8-tetrahydrofolate | intracellular | 2.1.2.1 | Cpha266_0601 or Cpha266_2017 or MetaCyc_GHX4_612_MONOMER | -
MNXR55550_i: S-aminomethyldihydrolipoylprotein:(6S)-tetrahydrofolate aminomethyltransferase (ammonia-forming) | NH4(+) + dihydrolipoylprotein + (6R)-5,10-methylenetetrahydrofolate <-> (6S)-5,6,7,8-tetrahydrofolate + S(8)-aminomethyldihydrolipoylprotein | intracellular | 2.1.2.10 | Cpha266_2017 or Cpha266_0601 | -
MNXR2317_i: 10-Formyltetrahydrofolate amidohydrolase | H2O + 10-formyltetrahydrofolate(2-) <-> H(+) + formate + (6S)-5,6,7,8-tetrahydrofolate | intracellular | 3.5.1.10 | Cpha266_0692 or MetaCyc_GHX4_704_MONOMER | -
MNXR2319_i: Formate:tetrahydrofolate ligase (ADP-forming) | ATP + formate + (6S)-5,6,7,8-tetrahydrofolate <-> 10-formyltetrahydrofolate(2-) + ADP + phosphate | intracellular | 3.5.4.9, 6.3.4.3 | Cpha266_0657 or Cpha266_1891 or Cpha266_1978 or MetaCyc_GHX4_1022_MONOMER | -
MNXR3641_i: 5,10-Methenyltetrahydrofolate 5-hydrolase (decyclizing) | H2O + (6R)-5,10-methenyltetrahydrofolate <-> H(+) + 10-formyltetrahydrofolate(2-) | intracellular | 3.5.4.9, 6.3.4.3 | Cpha266_0997 or MetaCyc_GHX4_1022_MONOMER | -
MNXR55425_i: 10-Formyltetrahydrofolate:L-methionyl-tRNA N-formyltransferase | (6S)-5,6,7,8-tetrahydrofolate + N-formylmethionyl-tRNA(fMet) <-> 10-formyltetrahydrofolate(2-) + Met-tRNA(Met) | intracellular | 2.1.2.9 | Cpha266_1860 | -
MNXR15637_i: R04326 | H2O + N(1)-(5-phospho-D-ribosyl)glycinamide(1-) + (6R)-5,10-methenyltetrahydrofolate <-> 2 H(+) + N(2)-formyl-N(1)-(5-phospho-D-ribosyl)glycinamide(2-) + (6S)-5,6,7,8-tetrahydrofolate | intracellular | 2.1.2.2 | Cpha266_1891 or Cpha266_1978 | -
MNXR14750_i: 5,10-Methylenetetrahydrofolate:D-alanine 2-hydroxymethyltransferase | D-alanine zwitterion + (6R)-5,10-methylenetetrahydrofolate + H2O <-> 2-methylserine zwitterion + (6S)-5,6,7,8-tetrahydrofolate | intracellular | 2.1.2.7 | Cpha266_0601 or Cpha266_2017 | -
MNXR3643_i: 5,10-methylenetetrahydrofolate:NAD+ oxidoreductase | (6R)-5,10-methylenetetrahydrofolate + NAD(+) <-> NADH(2-) + (6R)-5,10-methenyltetrahydrofolate | intracellular | 1.5.1.15, 1.5.1.5 | Cpha266_0997 or MetaCyc_GHX4_1022_MONOMER | -
MNXR3642_i: 5,10-methylenetetrahydrofolate:NADP+ oxidoreductase | (6R)-5,10-methylenetetrahydrofolate + NADP(+) <-> (6R)-5,10-methenyltetrahydrofolate + NADPH | intracellular | 1.5.1.5 | Cpha266_0997 or MetaCyc_GHX4_1022_MONOMER | -
MNXR55443_i: 5-Formyltetrahydrofolate cyclo-ligase (ADP-forming) | H(+) + ATP + 5-Formyltetrahydrofolate <-> H(+) + (6R)-5,10-methenyltetrahydrofolate + ADP + phosphate | intracellular | 6.3.3.2 | Cpha266_1334 | -
MNXR55428_i: S-Aminomethyldihydrolipoylprotein:(6S)-tetrahydrofolate aminomethyltransferase (ammonia-forming) | H2O + (6R)-5,10-methenyltetrahydrofolate <-> H(+) + 5-Formyltetrahydrofolate | intracellular | 2.1.2.10 | Cpha266_2017 | -

Genes: Cpha266_1891, Cpha266_1978, Cpha266_0657, MetaCyc_GHX4_2017_MONOMER, MetaCyc_GHX4_669_MONOMER, Cpha266_2031, MetaCyc_GHX4_2071_MONOMER, Cpha266_0601, Cpha266_2017, MetaCyc_GHX4_612_MONOMER, Cpha266_2102, MetaCyc_GHX4_2143_MONOMER, Cpha266_0692, MetaCyc_GHX4_704_MONOMER, Cpha266_1723, MetaCyc_GHX4_1758_MONOMER, Cpha266_0997, MetaCyc_GHX4_1022_MONOMER, Cpha266_1334, Cpha266_1860, MetaCyc_GHX4_399_MONOMER